One subsystem of unknown_taxon_SEED_model (freiburgermsu/CommScores), a genome-scale metabolic model of an organism or community that the file does not name: 8 reactions and 24 genes.
The model file names no subsystems; reactions are grouped by the subsystem or pathway that their identifiers have in BiGG, VMH, KEGG or MetaCyc, so a group may be only a fragment of its pathway.

1. glycerone phosphate phosphate lyase methylglyoxal forming, EC 4.2.3.3
   Glycerone-phosphate => Phosphate + 2-Oxopropanal  (cytosol)
   Genes: SF1_S9_assembly.RAST.CDS.340 or SF1_S9_assembly.RAST.CDS.340_mRNA

2. aldose reductase (methylglyoxal), EC 1.1.1.-
   NADPH + H+ + 2-Oxopropanal <=> NADP + Acetol  (cytosol)
   Genes: SF1_S9_assembly.RAST.CDS.1114 or SF1_S9_assembly.RAST.CDS.1114_mRNA

3. Propionyladenylate CoA propionyltransferase, EC 6.2.1.1, 6.2.1.17
   CoA + Propionyladenylate => AMP + H+ + Propionyl-CoA  (cytosol)
   Genes: SF1_S9_assembly.RAST.CDS.5213 or SF1_S9_assembly.RAST.CDS.5213_mRNA

4. propanoyl CoA phosphate propanoyltransferase, EC 2.3.1.-, 2.3.1.222, 2.3.1.8
   Phosphate + Propionyl-CoA <=> CoA + Propionyl phosphate  (cytosol)
   Genes: SF1_S9_assembly.RAST.CDS.2042

5. (2S,3R)-3-Hydroxybutane-1,2,3-tricarboxylate hydro-lyase, EC 4.2.1.99
   Methylisocitrate <=> H2O + cis-2-Methylaconitate  (cytosol)
   Genes: SF1_S9_assembly.RAST.CDS.1265

6. Propane-1,3-diol:NAD+ 1-oxidoreductase, EC 1.1.1.1, 1.1.1.202
   NADH + H+ + Propanal <=> NAD + Optal  (cytosol)
   Genes: SF1_S9_assembly.RAST.CDS.1113 or SF1_S9_assembly.RAST.CDS.1113_mRNA or SF1_S9_assembly.RAST.CDS.1116 or SF1_S9_assembly.RAST.CDS.1116_mRNA or SF1_S9_assembly.RAST.CDS.1811 or SF1_S9_assembly.RAST.CDS.2417 or SF1_S9_assembly.RAST.CDS.2417_mRNA or SF1_S9_assembly.RAST.CDS.3731 or SF1_S9_assembly.RAST.CDS.3731_mRNA or SF1_S9_assembly.RAST.CDS.4547 or SF1_S9_assembly.RAST.CDS.4547_mRNA

7. Acetoacetyl-CoA:acetate CoA-transferase, EC 2.8.3.-, 2.8.3.8
   Acetate + Acetoacetyl-CoA => Acetyl-CoA + Acetoacetate  (cytosol)
   Genes: SF1_S9_assembly.RAST.CDS.5312 and (SF1_S9_assembly.RAST.CDS.4592 or SF1_S9_assembly.RAST.CDS.4592_mRNA or SF1_S9_assembly.RAST.CDS.5312)

8. 2-oxobutanoate:ferredoxin 2-oxidoreductase (CoA-propanoylating), EC 1.2.7.1, 1.2.7.2
   CoA + 2-Oxobutyrate + 2 Oxidizedferredoxin => CO2 + H+ + Propionyl-CoA + 2 Reducedferredoxin  (cytosol)
   Genes: SF1_S9_assembly.RAST.CDS.1659 or SF1_S9_assembly.RAST.CDS.1659_mRNA

Genes: SF1_S9_assembly.RAST.CDS.340, SF1_S9_assembly.RAST.CDS.340_mRNA, SF1_S9_assembly.RAST.CDS.2042, SF1_S9_assembly.RAST.CDS.5213, SF1_S9_assembly.RAST.CDS.5213_mRNA, SF1_S9_assembly.RAST.CDS.1265, SF1_S9_assembly.RAST.CDS.1114, SF1_S9_assembly.RAST.CDS.1114_mRNA, SF1_S9_assembly.RAST.CDS.1113, SF1_S9_assembly.RAST.CDS.1113_mRNA, SF1_S9_assembly.RAST.CDS.1116, SF1_S9_assembly.RAST.CDS.1116_mRNA, SF1_S9_assembly.RAST.CDS.1811, SF1_S9_assembly.RAST.CDS.2417, SF1_S9_assembly.RAST.CDS.2417_mRNA, SF1_S9_assembly.RAST.CDS.3731, SF1_S9_assembly.RAST.CDS.3731_mRNA, SF1_S9_assembly.RAST.CDS.4547, SF1_S9_assembly.RAST.CDS.4547_mRNA, SF1_S9_assembly.RAST.CDS.5312, SF1_S9_assembly.RAST.CDS.4592, SF1_S9_assembly.RAST.CDS.4592_mRNA, SF1_S9_assembly.RAST.CDS.1659, SF1_S9_assembly.RAST.CDS.1659_mRNA

Subsystem: Propanoate metabolism